Cardiolipin Biosynthesis CL(10:0/a-13:0/a-13:0/i-13:0) (SMP0179357)

Organism: Homo sapiens
Category: Metabolic

Reactions among these elements:
1. Dihydroxyacetone phosphate + NADH => Glycerol 3-phosphate + NAD; enzyme: Glycerol-3-phosphate dehydrogenase [NAD(+)], cytoplasmic (GPD1)
2. Decanoyl-CoA + Glycerol 3-phosphate => Coenzyme A + LysoPA(10:0/0:0); enzyme: Glycerol-3-phosphate acyltransferase (GPAM), glycerol-3-phosphate acyltransferase
3. LysoPA(10:0/0:0) + Anteisotridecanoyl-CoA => Coenzyme A + PA(10:0/a-13:0); enzyme: 1-Acyl-sn-glycerol-3-phosphate acyltransferase epsilon

Proteins:
Glycerol-3-phosphate dehydrogenase [NAD(+)], cytoplasmic (GPD1, P21695); 1-Acyl-sn-glycerol-3-phosphate acyltransferase epsilon (AGPAT5, Q9NUQ2); Phosphatidate cytidylyltransferase 2 (CDS2, O95674); CDP-diacylglycerol--glycerol-3-phosphate 3-phosphatidyltransferase, mitochondrial (PGS1, Q32NB8); Phosphatidylglycerophosphatase and protein-tyrosine phosphatase 1 (PTPMT1, Q8WUK0); Cardiolipin synthase (CRLS1, Q9UJA2); Glycerol-3-phosphate acyltransferase

Genes in the diagram:
GPAM

Metabolites:
Anteisotridecanoyl-CoA; CDP-DG(a-13:0/i-13:0); Coenzyme A; Cytidine monophosphate; Cytidine triphosphate; Decanoyl-CoA; Dihydroxyacetone phosphate; Glycerol 3-phosphate; Hydrogen Ion; LysoPA(10:0/0:0); NAD; NADH; PA(10:0/a-13:0); PG(16:0/16:0); Phosphate; Pyrophosphate; Water

Description:
Cardiolipin (CL) is an important component of the inner mitochondrial membrane where it constitutes about 20% of the total lipid composition. It is essential for the optimal function of numerous enzymes that are involved in mitochondrial energy metabolism (Wikipedia). Cardiolipin biosynthesis occurs mainly in the mitochondria, but there also exists an alternative synthesis route for CDP-diacylglycerol that takes place in the endoplasmic reticulum. This second route may supplement this pathway. All membrane-localized enzymes are coloured dark green in the image. First, dihydroxyacetone phosphate (or glycerone phosphate) from glycolysis is used by the cytosolic enzyme glycerol-3-phosphate dehydrogenase [NAD(+)] to synthesize sn-glycerol 3-phosphate. Second, the mitochondrial outer membrane enzyme glycerol-3-phosphate acyltransferase esterifies an acyl-group to the sn-1 position of sn-glycerol 3-phosphate to form 1-acyl-sn-glycerol 3-phosphate (lysophosphatidic acid or LPA). Third, the enzyme 1-acyl-sn-glycerol-3-phosphate acyltransferase converts LPA into phosphatidic acid (PA or 1,2-diacyl-sn-glycerol 3-phosphate) by esterifying an acyl-group to the sn-2 position of the glycerol backbone. PA is then transferred to the inner mitochondrial membrane to continue cardiolipin synthesis. Fourth, magnesium-dependent phosphatidate cytidylyltransferase catalyzes the conversion of PA into CDP-diacylglycerol. Fifth, CDP-diacylglycerol--glycerol-3-phosphate 3-phosphatidyltransferase synthesizes phosphatidylglycerophosphate (PGP). Sixth, phosphatidylglycerophosphatase and protein-tyrosine phosphatase dephosphorylates PGP to form phosphatidylglycerol (PG). Last, cardiolipin synthase catalyzes the synthesis of cardiolipin by transferring a phosphatidyl group from a second CDP-diacylglycerol to PG. It requires a divalent metal cation cofactor.

References:
PMID 16678169, PMID 21173190, PMID 22409430, PMID 18238778, PMID 24549054, PMID 7772607, PMID 14702039, PMID 17974005